One subsystem of 37330.24 (emmamglass/ProbioticsAndWomensHealth), a genome-scale metabolic model of Nocardia nova: 7 reactions and 5 genes.
The model file names no subsystems; reactions are grouped by the subsystem or pathway that their identifiers have in BiGG, VMH, KEGG or MetaCyc, so a group may be only a fragment of its pathway.
Identifiers like tbh:Tbon_07320 are KEGG genes, often of other species, which seem to stand in for this genome's matching genes.

1. 5,6-EET hydrolase, EC 3.3.2.10
   5,6-DHET -> 5,6-EET + H2O  (cytosol)
   Genes: tbh:Tbon_07320 or haa:A5892_09075

2. 11,12-EET hydrolase, EC 3.3.2.10
   11,12-DHET -> 11,12-EET + H2O  (cytosol)
   Genes: tbh:Tbon_07320 or haa:A5892_09075

3. 8,9-EET hydrolase, EC 3.3.2.10
   8,9-DHET -> 8,9-EET + H2O  (cytosol)
   Genes: tbh:Tbon_07320 or haa:A5892_09075

4. 14,15-EET hydrolase, EC 3.3.2.10
   14,15-DHET -> 14,15-EET + H2O  (cytosol)
   Genes: tbh:Tbon_07320 or haa:A5892_09075

5. (5Z,13E)-(15S)-9alpha,11alpha,15-trihydroxyprosta-5,13-, EC 1.1.1.184, 1.1.1.189
   Dinoprostone + NADPH + H+ <-> PGF2a + NADP  (cytosol)
   Genes: scu:SCE1572_17400

6. Glutathione: 15-HPETE oxidoreductase, EC 1.11.1.9
   15(S)-HPETE + 2 GSH -> Oxidized glutathione + 15(S)-HETE + H2O  (cytosol)
   Genes: nno:NONO_c44210 or nno:NONO_c03350

7. Glutathione: 5-HPETE oxidoreductase, EC 1.11.1.9
   5(S)-HPETE + 2 GSH -> 5-HETE + H2O + Oxidized glutathione  (cytosol)
   Genes: nno:NONO_c44210 or nno:NONO_c03350

Subsystem: Arachidonic acid metabolism